Ubiquinone synthesis in Homo sapiens
Subsystem of Generic genome-scale metabolic model of Homo sapiens (QuantitativeBiology/ai-hackathon-humangem), a genome-scale metabolic model of Homo sapiens. It holds 10 reactions and 3 genes.

- 4-hydroxyphenylpyruvate + H+ + NADH -> 4-hydroxyphenyllactate + NAD+ in the mitochondria. 3- (4-Hydroxyphenyl-)Lactate Formation, no gene assigned. PMID 11583838, 12232327.
- 4-hydroxyphenyllactate -> 4-coumarate + H2O in the mitochondria. 4-Hydroxycinnamate Formation, no gene assigned. PMID 11583838, 12232327.
- 4-coumarate + ATP + CoA -> 4-coumaroyl-CoA + AMP + PPi in the mitochondria. P-coumaroyl-CoA formation (EC 6.2.1.12), no gene assigned. PMID 11583838, 12232327.
- 4-coumaroyl-CoA + CoA + H2O + NAD+ -> 4-hydroxybenzoyl-CoA + acetyl-CoA + H+ + NADH in the mitochondria. 4-hydroxybenzoyl-CoA formation, no gene assigned. PMID 11583838, 12232327.
- 4-hydroxybenzoyl-CoA + H2O -> 4-hydroxybenzoate + CoA + H+ in the mitochondria. 4-Hydroxybenzoate Formation, no gene assigned. PMID 11583838, 12232327.
- 3-decaprenyl-4-hydroxybenzoate + H+ + NADH + O2 -> 3,4-dihydroxy-5-all-trans-decaprenylbenzoate + H2O + NAD+ in the mitochondria. Hydroxylation of 3-Decaprenyl-4-Hydroxybenzoate (NADH), no gene assigned. PMID 11051212.
- 2-methoxy-6-(all-trans-decaprenyl)phenol + O2 -> H2O + 2-Decaprenyl-6-Methoxy-1,4-Benzoquinone in the mitochondria. Ubiquinone Biosynthesis Monooxgenase Coq6 (EC 1.14.15.-), encoded by COQ6. PMID 11051212, 1965190, 7380842.
- SAM + 2-Decaprenyl-6-Methoxy-1,4-Benzoquinone -> H+ + SAH + 2-Decaprenyl-6-Methoxy-3-Methyl-1,4-Benzoquinone in the mitochondria. Ubiquinone Biosynthesis Methyltransferase Coq5, no gene assigned. PMID 10777520, 1965190, 7380842.
- H+ + NADPH + O2 + 2-Decaprenyl-6-Methoxy-3-Methyl-1,4-Benzoquinone -> H2O + NADP+ + 2-Decaprenyl-5-Hydroxy-6-Methoxy-3-Methyl-1,4-Benzoquinone in the mitochondria. Ubiquinone Biosynthesis Coq7 (EC 3.1.1.1), encoded by COQ7. PMID 11051212, 1965190, 7380842.
- SAM + 2-Decaprenyl-5-Hydroxy-6-Methoxy-3-Methyl-1,4-Benzoquinone -> H+ + SAH + ubiquinone in the mitochondria. Methyltransferase Coq3 (EC 2.1.1.-), encoded by COQ3. PMID 10777520, 11051212, 1965190, 7380842.